Unassigned in Acinetobacter baumannii AB TG2022
Subsystem of AGORA2 Acinetobacter baumannii AB TG2022, a genome-scale metabolic model of Acinetobacter baumannii AB TG2022, version 2.01. It holds 5 reactions and 4 genes.

reaction | equation | compartment | EC | gene rule | PMID
r0318i: Propanoate:CoA ligase (AMP-forming) irreversible | ATP + H+ + Propionate → Propinol adenylate + Diphosphate | cytosol | - | B772_RS0103220 | -
r0220: Propinol Adenylate:Coa Ligase (AMP-Forming) Ec:6.2.1.17 Ec:6.2.1.1 | Propinol adenylate + CoA ⇌ AMP + H+ + Propanoyl-CoA | cytosol | 6.2.1.17 | B772_RS0103220 | -
r0339: ATP:(R)-Glycerate 3-Phosphotransferase Ec:2.7.1.31 | ATP + D-glycerate → 3-Phospho-D-glycerate + ADP + H+ | cytosol | 2.7.1.31 | B772_RS0104085 | -
r0422: Isocitrate:NADP+ Oxidoreductase (Decarboxylating) Ec:1.1.1.42 | Isocitrate + NADP+ ⇌ oxalatosuccinate(3-) + H+ + NADPH | cytosol | 1.1.1.42 | B772_RS0118555 or B772_RS0118545 | -
r0082: Oxalosuccinate:NADP+ Oxidoreductase (Decarboxylating) Ec:1.1.1.42 | oxalatosuccinate(3-) + H+ → 2-Oxoglutarate + CO2 | cytosol | 1.1.1.42 | B772_RS0118555 or B772_RS0118545 | -